Peptide metabolism in Serratia rubidaea NBRC 103169
Subsystem of AGORA2 Serratia rubidaea NBRC 103169, a genome-scale metabolic model of Serratia rubidaea NBRC 103169, version 2.01. It holds 18 reactions and 7 genes.

- L-alanyl-L-aspartate + H2O ⇌ L-alanine + L-aspartate in the cytosol. Hydrolysis of L-alanyl-L-aspartate (EC 3.4.11.23), encoded by (SR2_RS20025 or SR2_RS07635) or SR2_RS12470 or SR2_RS05875 or SR2_RS16270 or SR2_RS06750 or SR2_RS14955 or SR2_RS06750. MetaNetX MNXR63966.
- L-alanyl-L-glutamine + H2O ⇌ L-alanine + L-glutamine in the cytosol. Hydrolysis of L-alanyl-L-glutamine (EC 3.4.11.23), encoded by (SR2_RS07635 or SR2_RS20025) or SR2_RS12470 or SR2_RS05875 or SR2_RS16270 or SR2_RS06750 or SR2_RS14955 or SR2_RS06750. MetaNetX MNXR63967.
- L-alanyl-L-glutamate + H2O ⇌ L-alanine + L-glutamate in the cytosol. Hydrolysis of L-alanyl-L-glutamate (EC 3.4.11.23), encoded by (SR2_RS20025 or SR2_RS07635) or SR2_RS12470 or SR2_RS05875 or SR2_RS16270 or SR2_RS06750 or SR2_RS14955 or SR2_RS06750. MetaNetX MNXR46338.
- L-alanylglycine + H2O ⇌ L-alanine + Glycine in the cytosol. Hydrolysis of L-alanylglycine (EC 3.4.11.23), encoded by (SR2_RS07635 or SR2_RS20025) or SR2_RS12470 or SR2_RS05875 or SR2_RS16270 or SR2_RS06750 or SR2_RS14955 or SR2_RS06750. MetaNetX MNXR63968.
- L-alanyl-L-histidine + H2O ⇌ L-alanine + L-histidine in the cytosol. Hydrolysis of L-alanyl-L-histidine (EC 3.4.11.23), encoded by (SR2_RS20025 or SR2_RS07635) or SR2_RS12470 or SR2_RS05875 or SR2_RS16270 or SR2_RS06750 or SR2_RS14955 or SR2_RS06750. MetaNetX MNXR63969.
- L-alanyl-L-leucine + H2O ⇌ L-alanine + L-leucine in the cytosol. Hydrolysis of L-alanyl-L-leucine (EC 3.4.11.23), encoded by (SR2_RS07635 or SR2_RS20025) or SR2_RS12470 or SR2_RS05875 or SR2_RS16270 or SR2_RS06750 or SR2_RS14955 or SR2_RS06750. MetaNetX MNXR14387.
- L-alanyl-L-threonine + H2O ⇌ L-alanine + L-threonine in the cytosol. Hydrolysis of L-alanyl-L-threonine (EC 3.4.11.23), encoded by (SR2_RS20025 or SR2_RS07635) or SR2_RS12470 or SR2_RS05875 or SR2_RS16270 or SR2_RS06750 or SR2_RS14955 or SR2_RS06750. MetaNetX MNXR80879.
- H2O + L-methionyl-L-alanine ⇌ L-alanine + L-methionine in the cytosol. Hydrolysis of L-methionyl-L-alanine (EC 3.4.11.23), encoded by (SR2_RS20025 or SR2_RS07635) or SR2_RS12470 or SR2_RS05875 or SR2_RS16270 or SR2_RS06750 or SR2_RS14955 or SR2_RS06750. MetaNetX MNXR80876.
- Glycyl-L-methionine + H2O ⇌ Glycine + L-methionine in the cytosol. Hydrolysis of Glycyl-L-methionine (EC 3.4.11.23), encoded by (SR2_RS20025 or SR2_RS07635) or SR2_RS12470 or SR2_RS05875 or SR2_RS16270 or SR2_RS06750 or SR2_RS14955 or SR2_RS06750. MetaNetX MNXR63965.
- Glycyl-L-asparagine + H2O ⇌ L-asparagine + Glycine in the cytosol. Hydrolysis of Glycyl-L-asparagine (EC 3.4.11.23), encoded by (SR2_RS07635 or SR2_RS20025) or SR2_RS12470 or SR2_RS05875 or SR2_RS16270 or SR2_RS06750 or SR2_RS14955 or SR2_RS06750. MetaNetX MNXR63971.
- Glycyl-L-aspartate + H2O ⇌ L-aspartate + Glycine in the cytosol. Hydrolysis of Glycyl-L-aspartate (EC 3.4.11.23), encoded by (SR2_RS07635 or SR2_RS20025) or SR2_RS12470 or SR2_RS05875 or SR2_RS16270 or SR2_RS06750 or SR2_RS14955 or SR2_RS06750. MetaNetX MNXR63975.
- Glycyl-L-glutamine + H2O ⇌ L-glutamine + Glycine in the cytosol. Hydrolysis of Glycyl-L-glutamine (EC 3.4.11.23), encoded by (SR2_RS07635 or SR2_RS20025) or SR2_RS12470 or SR2_RS05875 or SR2_RS16270 or SR2_RS06750 or SR2_RS14955 or SR2_RS06750. MetaNetX MNXR63972.
- Glycyl-L-glutamate + H2O ⇌ L-glutamate + Glycine in the cytosol. Hydrolysis of Glycyl-L-glutamate (EC 3.4.11.23), encoded by (SR2_RS07635 or SR2_RS20025) or SR2_RS12470 or SR2_RS05875 or SR2_RS16270 or SR2_RS06750 or SR2_RS14955 or SR2_RS06750. MetaNetX MNXR63973.
- Glycylleucine + H2O ⇌ Glycine + L-leucine in the cytosol. Hydrolysis of Glycylleucine (EC 3.4.11.2), encoded by (SR2_RS20025 or SR2_RS07635) or SR2_RS12470 or SR2_RS05875 or SR2_RS16270 or SR2_RS06750 or SR2_RS14955 or SR2_RS06750. MetaNetX MNXR100349.
- Glycylphenylalanine + H2O ⇌ Glycine + L-phenylalanine in the cytosol. Hydrolysis of Glycylphenylalanine (EC 3.4.11.2), encoded by (SR2_RS20025 or SR2_RS07635) or SR2_RS12470 or SR2_RS05875 or SR2_RS16270 or SR2_RS06750 or SR2_RS14955 or SR2_RS06750. MetaNetX MNXR100357.
- Glycylproline + H2O ⇌ Glycine + L-proline in the cytosol. Hydrolysis of Prolylglycine (EC 3.4.13.18), encoded by (SR2_RS20025 or SR2_RS07635) or SR2_RS12470 or SR2_RS05875 or SR2_RS16270 or SR2_RS06750 or SR2_RS14955 or SR2_RS06750. MetaNetX MNXR100360.
- Glycyl-L-tyrosine + H2O ⇌ Glycine + L-tyrosine in the cytosol. Hydrolysis of Glycyl-L-tyrosine (EC 3.4.11.23), encoded by (SR2_RS07635 or SR2_RS20025) or SR2_RS12470 or SR2_RS05875 or SR2_RS16270 or SR2_RS06750 or SR2_RS14955 or SR2_RS06750. MetaNetX MNXR29607.
- Gly-Cys + H2O → L-cysteine + Glycine in the cytosol. Gly-Cys aminopeptidase, encoded by (SR2_RS20025 or SR2_RS07635) or SR2_RS12470 or SR2_RS05875 or SR2_RS16270 or SR2_RS06750 or SR2_RS14955 or SR2_RS06750. MetaNetX MNXR29604.